AGORA2 Lactobacillus gasseri CECT 5714: Glutathione metabolism
Organism: Lactobacillus gasseri CECT 5714
4 reactions and 3 genes.
Reactions are grouped by the subsystem they have in other AGORA2 strains.

reaction | equation | compartment | EC | gene rule | PMID
Alanyl Aminopeptidase (Cys-Gly) | L-cysteinylglycine + H2O → L-cysteine + Glycine | cytoplasm | 3.4.11.1, 3.4.11.2, 3.4.11.23, 3.4.13.-, 3.4.13.18 | A131_RS02620 or A131_RS02100 or WP_003657423.1 | -
Gamma-Glutamylcysteine Synthetase | ATP + L-cysteine + L-glutamate → ADP + gamma-L-Glutamyl-L-cysteine + H+ + phosphate | cytoplasm | 6.3.2.2 | - | -
Glutathione Synthetase | ATP + gamma-L-Glutamyl-L-cysteine + Glycine → ADP + Reduced glutathione + H+ + phosphate | cytoplasm | 6.3.2.3 | - | -
Gamma-glutamyltransferase | L-cysteinylglycine + L-glutamate → Reduced glutathione + H2O | cytoplasm | 2.3.2.2 | - | -